A KEGG organism pathway
Organism: Thermoanaerobacter sp. X513 (Prokaryotes > Bacteria > Clostridia > Thermoanaerobacter)
Projected from a reference pathway through KEGG orthologs, so not all of it need apply to this organism.

Reaction sequence 1:
Step 1: L-Arginine => Agmatine. L-Arginine <=> Agmatine + CO2 (R00566, EC 4.1.1.19). Catalysed by arginine decarboxylase: Thet_1465.
Step 2: Agmatine => Putrescine. Agmatine + H2O <=> Putrescine + Urea (R01157, EC 3.5.3.11). Catalysed by agmatinase: Thet_1321.
Step 3: New starting compound: S-Adenosyl-L-methionine => S-Adenosylmethioninamine. S-Adenosyl-L-methionine + H+ <=> S-Adenosylmethioninamine + CO2 (R00178, EC 4.1.1.50). Catalysed by S-adenosylmethionine decarboxylase: Thet_1292.
Step 4: S-Adenosylmethioninamine + Putrescine => Spermidine. S-Adenosylmethioninamine + Putrescine <=> 5'-Methylthioadenosine + Spermidine (R01920, EC 2.5.1.16). Catalysed by spermidine synthase: Thet_1322.

Reaction sequence 2:
Step 1: L-Glutamate => L-Glutamyl 5-phosphate. ATP + L-Glutamate <=> ADP + L-Glutamyl 5-phosphate (R00239, EC 2.7.2.11). Catalysed by glutamate 5-kinase: Thet_1384.
Step 2: L-Glutamyl 5-phosphate => L-Glutamate 5-semialdehyde. L-Glutamate 5-semialdehyde + Orthophosphate + NADP+ <=> L-Glutamyl 5-phosphate + NADPH + H+ (R03313, EC 1.2.1.41). Catalysed by glutamate-5-semialdehyde dehydrogenase: Thet_1383.
Step 3: L-Glutamate 5-semialdehyde <=> (S)-1-Pyrroline-5-carboxylate. L-Glutamate 5-semialdehyde <=> (S)-1-Pyrroline-5-carboxylate + H2O (R03314). Non-enzymatic.
Step 4: (S)-1-Pyrroline-5-carboxylate <=> L-Proline. L-Proline + NADP+ <=> (S)-1-Pyrroline-5-carboxylate + NADPH + H+ (R01251, EC 1.5.1.2). Catalysed by pyrroline-5-carboxylate reductase: Thet_1285.

Further reactions:
- (S)-1-Pyrroline-5-carboxylate <=> L-Proline. L-Proline + NAD+ <=> (S)-1-Pyrroline-5-carboxylate + NADH + H+ (R01248, EC 1.5.1.2). Catalysed by pyrroline-5-carboxylate reductase: Thet_1285.
- 4-Guanidinobutanamide => 4-Guanidinobutanoate. 4-Guanidinobutanamide + H2O <=> 4-Guanidinobutanoate + Ammonia (R03180, EC 3.5.1.4). Catalysed by amidase: Thet_1809.
- Putrescine => 4-Aminobutyraldehyde. Putrescine + 2-Oxoglutarate <=> 4-Aminobutyraldehyde + L-Glutamate (R01155, EC 2.6.1.82). Catalysed by putrescine aminotransferase: Thet_2097.
- N-Methylhydantoin <=> N-Carbamoylsarcosine. ATP + N-Methylhydantoin + 2 H2O <=> ADP + Orthophosphate + N-Carbamoylsarcosine (R03187, EC 3.5.2.14). Catalysed by N-methylhydantoinase A: Thet_0468.
- L-1-Pyrroline-3-hydroxy-5-carboxylate => Hydroxyproline. Hydroxyproline + NAD+ <=> L-1-Pyrroline-3-hydroxy-5-carboxylate + NADH + H+ (R03291, EC 1.5.1.2). Catalysed by pyrroline-5-carboxylate reductase: Thet_1285.
- L-1-Pyrroline-3-hydroxy-5-carboxylate => Hydroxyproline. Hydroxyproline + NADP+ <=> L-1-Pyrroline-3-hydroxy-5-carboxylate + NADPH + H+ (R03293, EC 1.5.1.2). Catalysed by pyrroline-5-carboxylate reductase: Thet_1285.
- L-erythro-4-Hydroxyglutamate => (4R)-4-Hydroxy-2-oxoglutarate. L-erythro-4-Hydroxyglutamate + 2-Oxoglutarate <=> (4R)-4-Hydroxy-2-oxoglutarate + L-Glutamate (R05052, EC 2.6.1.1). Catalysed by aspartate aminotransferase: Thet_1279.
- (4R)-4-Hydroxy-2-oxoglutarate => Glyoxylate + Pyruvate. (4R)-4-Hydroxy-2-oxoglutarate <=> Pyruvate + Glyoxylate (R00471, EC 4.1.3.16). Catalysed by 4-hydroxy-2-oxoglutarate aldolase: Thet_1017.
- D-Proline => 5-Aminopentanoate. 5-Aminopentanoate <=> D-Proline (R02825, EC 1.4.1.12). Catalysed by 2,4-diaminopentanoate dehydrogenase: Thet_1426.

Compounds on the reference map, across all species:
Peptide; S-Adenosyl-L-methionine; Pyruvate; L-Glutamate; Glyoxylate; L-Arginine; L-Ornithine; Urea; Putrescine; L-Proline; Agmatine; Sarcosine; p-Coumaroyl-CoA; Creatine; Spermidine; 4-Aminobutanoate; Feruloyl-CoA; 5-Aminopentanoate; N-Carbamoylputrescine; L-Aspartate 4-semialdehyde; Nitric oxide; 4-Aminobutyraldehyde; Guanidinoacetate; Spermine; D-Proline; Creatinine; Homocarnosine; 1,3-Diaminopropane; 4-Guanidinobutanoate; N-Carbamoylsarcosine; 5-Amino-2-oxopentanoic acid; S-Adenosylmethioninamine; Hydroxyproline; L-Glutamate 5-semialdehyde; N-Acetyl-L-glutamate 5-semialdehyde; Nopaline; Phosphocreatine; N-Methylhydantoin; 4-Guanidinobutanal; N-Acetylputrescine; 4-Acetamidobutanoate; 4-Guanidinobutanamide; Phosphoguanidinoacetate; L-Glutamyl 5-phosphate; N2-Succinyl-L-arginine; Norspermidine; N2-Succinyl-L-ornithine; 1-Pyrroline-2-carboxylate; 5-Guanidino-2-oxopentanoate; (S)-1-Pyrroline-5-carboxylate; Octopine; L-1-Pyrroline-3-hydroxy-5-carboxylate; trans-3-Hydroxy-L-proline; N-Succinyl-L-glutamate; N-Succinyl-L-glutamate 5-semialdehyde; N(omega)-Hydroxyarginine; N4-Acetylaminobutanal; L-4-Hydroxyglutamate semialdehyde; L-Arginine phosphate; (4R)-4-Hydroxy-2-oxoglutarate; L-erythro-4-Hydroxyglutamate; Feruloylputrescine; gamma-L-Glutamylputrescine; gamma-Glutamyl-gamma-aminobutyraldehyde; 4-(L-gamma-Glutamylamino)butanoate; Carboxyspermidine; Carboxynorspermidine; p-Coumaroylputrescine; cis-3-Hydroxy-L-proline; N1-(3-Aminopropyl)agmatine; N1-[(S)-3-amino-3-carboxypropyl]agmatine

This pathway is Arginine and proline metabolism - Thermoanaerobacter sp. X513.
KEGG pathway thx00330
Class: Metabolism > Amino acid metabolism

Modules complete in this genome:
- Polyamine biosynthesis, arginine => agmatine => putrescine => spermidine (M00133)
- Proline biosynthesis, glutamate => proline (M00015)

Related pathways:
- Citrate cycle (TCA cycle); Arginine biosynthesis; Alanine, aspartate and glutamate metabolism; Glycine, serine and threonine metabolism; Cysteine and methionine metabolism; Lysine degradation; beta-Alanine metabolism; D-Amino acid metabolism; Glutathione metabolism; Glyoxylate and dicarboxylate metabolism; Butanoate metabolism; Pantothenate and CoA biosynthesis
